One subsystem of Shewanella oneidensis MR-1 SEED model (ModelSEED/ProjectNotebooks), a genome-scale metabolic model of Shewanella oneidensis: 9 reactions and 14 genes.

1. L-Glutamine amidohydrolase, EC 3.5.1.2
   H2O + L-Glutamine => NH3 + L-Glutamate  (cytosol)
   Genes: peg.3069

2. L-Glutamate:ammonia ligase (ADP-forming), EC 6.3.1.2
   ATP + NH3 + L-Glutamate => ADP + Phosphate + L-Glutamine + H+  (cytosol)
   Genes: peg.4004

3. L-Glutamate:ferredoxin oxidoreductase (transaminating), EC 1.4.7.1
   2 L-Glutamate + 2 Oxidizedferredoxin <=> 2-Oxoglutarate + L-Glutamine + 2 H+ + 2 Reducedferredoxin  (cytosol)
   Genes: peg.699

4. L-Glutamate:NAD+ oxidoreductase (deaminating), EC 1.4.1.2
   H2O + NAD + L-Glutamate <=> NADH + NH3 + 2-Oxoglutarate + H+  (cytosol)
   Genes: peg.2349

5. L-Aspartate:2-oxoglutarate aminotransferase, EC 2.6.1.1
   2-Oxoglutarate + L-Aspartate <=> L-Glutamate + Oxaloacetate  (cytosol)
   Genes: peg.2072 or peg.2127 or peg.2178

6. L-Glutamate racemase, EC 5.1.1.3
   L-Glutamate <=> D-Glutamate  (cytosol)
   Genes: peg.193

7. L-Glutamate:NADP+ oxidoreductase (transaminating), EC 1.4.1.13
   NADP + 2 L-Glutamate <=> NADPH + 2-Oxoglutarate + L-Glutamine + H+  (cytosol)
   Genes: peg.1227 and peg.1228

8. L-aspartate:L-glutamine amido-ligase (AMP-forming), EC 6.3.5.4
   H2O + ATP + L-Aspartate + L-Glutamine => PPi + AMP + L-Glutamate + L-Asparagine  (cytosol)
   Genes: peg.2517 or peg.2894

9. L-Asparagine amidohydrolase, EC 3.5.1.1
   H2O + L-Asparagine => NH3 + L-Aspartate  (cytosol)
   Genes: peg.122 or peg.2192

Subsystem: Glutamine, Glutamate, Aspartate and Asparagine Biosynthesis